AGORA2 Streptococcus agalactiae STIR CD 14: Peptide metabolism
Organism: Streptococcus agalactiae STIR CD 14
18 reactions and 2 genes.

1. Hydrolysis of L-alanyl-L-aspartate, EC 3.4.11.23
   L-alanyl-L-aspartate + Water <-> L-alanine + L-aspartate  (cytosol)
   Genes: SAG0124_RS116005 or QOR44_RS04050

2. Hydrolysis of L-alanyl-L-glutamine, EC 3.4.11.23
   L-alanyl-L-glutamine + Water <-> L-alanine + L-glutamine  (cytosol)
   Genes: QOR44_RS04050 or SAG0124_RS116005

3. Hydrolysis of L-alanyl-L-glutamate, EC 3.4.11.23
   L-alanyl-L-glutamate + Water <-> L-alanine + L-glutamate  (cytosol)
   Genes: SAG0124_RS116005 or QOR44_RS04050

4. Hydrolysis of L-alanylglycine, EC 3.4.11.23
   L-alanylglycine + Water <-> L-alanine + Glycine  (cytosol)
   Genes: SAG0124_RS116005 or QOR44_RS04050

5. Hydrolysis of L-alanyl-L-histidine, EC 3.4.11.23
   L-alanyl-L-histidine + Water <-> L-alanine + L-histidine  (cytosol)
   Genes: QOR44_RS04050 or SAG0124_RS116005

6. Hydrolysis of L-alanyl-L-leucine, EC 3.4.11.23
   L-alanyl-L-leucine + Water <-> L-alanine + L-leucine  (cytosol)
   Genes: SAG0124_RS116005 or QOR44_RS04050

7. Hydrolysis of L-alanyl-L-threonine, EC 3.4.11.23
   L-alanyl-L-threonine + Water <-> L-alanine + L-threonine  (cytosol)
   Genes: QOR44_RS04050 or SAG0124_RS116005

8. Hydrolysis of L-methionyl-L-alanine, EC 3.4.11.23
   Water + L-methionyl-L-alanine <-> L-alanine + L-methionine  (cytosol)
   Genes: QOR44_RS04050 or SAG0124_RS116005

9. Hydrolysis of Glycyl-L-methionine, EC 3.4.11.23
   Glycyl-L-methionine + Water <-> Glycine + L-methionine  (cytosol)
   Genes: QOR44_RS04050 or SAG0124_RS116005

10. Hydrolysis of Glycyl-L-asparagine, EC 3.4.11.23
   Glycyl-L-asparagine + Water <-> L-asparagine + Glycine  (cytosol)
   Genes: QOR44_RS04050 or SAG0124_RS116005

11. Hydrolysis of Glycyl-L-aspartate, EC 3.4.11.23
   Glycyl-L-aspartate + Water <-> L-aspartate + Glycine  (cytosol)
   Genes: QOR44_RS04050 or SAG0124_RS116005

12. Hydrolysis of Glycyl-L-glutamine, EC 3.4.11.23
   Glycyl-L-glutamine + Water <-> L-glutamine + Glycine  (cytosol)
   Genes: QOR44_RS04050 or SAG0124_RS116005

13. Hydrolysis of Glycyl-L-glutamate, EC 3.4.11.23
   Glycyl-L-glutamate + Water <-> L-glutamate + Glycine  (cytosol)
   Genes: QOR44_RS04050 or SAG0124_RS116005

14. Hydrolysis of Glycylleucine, EC 3.4.11.2
   Glycylleucine + Water <-> Glycine + L-leucine  (cytosol)
   Genes: QOR44_RS04050 or SAG0124_RS116005

15. Hydrolysis of Glycylphenylalanine, EC 3.4.11.2
   Glycylphenylalanine + Water <-> Glycine + L-phenylalanine  (cytosol)
   Genes: QOR44_RS04050 or SAG0124_RS116005

16. Hydrolysis of Prolylglycine, EC 3.4.13.18
   Glycylproline + Water <-> Glycine + L-proline  (cytosol)
   Genes: QOR44_RS04050 or SAG0124_RS116005

17. Hydrolysis of Glycyl-L-tyrosine, EC 3.4.11.23
   Glycyl-L-tyrosine + Water <-> Glycine + L-tyrosine  (cytosol)
   Genes: SAG0124_RS116005 or QOR44_RS04050

18. Gly-Cys aminopeptidase
   Gly-Cys + Water -> L-cysteine + Glycine  (cytosol)
   Genes: QOR44_RS04050 or SAG0124_RS116005